A KEGG organism pathway
Organism: Staphylococcus pseudintermedius ED99 (Prokaryotes > Bacteria > Bacilli > Staphylococcus)
Projected from a reference pathway through KEGG orthologs, so not all of it need apply to this organism.

Reaction sequence 1
(1) ADP => dADP. dADP + Thioredoxin disulfide + H2O <=> Thioredoxin + ADP (R02017, EC 1.17.4.1). Catalysed by ribonucleoside-diphosphate reductase alpha chain: nrdE (SPSE_2002); ribonucleoside-diphosphate reductase beta chain: nrdF (SPSE_2001).
(2) dADP <=> dATP. ATP + dADP <=> ADP + dATP (R01137, EC 2.7.4.6). Catalysed by nucleoside-diphosphate kinase: ndk (SPSE_1326).
(3) New starting compound: GDP => dGDP. dGDP + Thioredoxin disulfide + H2O <=> GDP + Thioredoxin (R02019, EC 1.17.4.1). Catalysed by ribonucleoside-diphosphate reductase alpha chain: nrdE; ribonucleoside-diphosphate reductase beta chain: nrdF.
(4) dGDP <=> dGTP. ATP + dGDP <=> ADP + dGTP (R01857, EC 2.7.4.6). Catalysed by nucleoside-diphosphate kinase: ndk.
(5) New starting compound: CDP => dCDP. dCDP + Thioredoxin disulfide + H2O <=> Thioredoxin + CDP (R02024, EC 1.17.4.1). Catalysed by ribonucleoside-diphosphate reductase alpha chain: nrdE; ribonucleoside-diphosphate reductase beta chain: nrdF.
(6) dCDP <=> dCTP. ATP + dCDP <=> ADP + dCTP (R02326, EC 2.7.4.6). Catalysed by nucleoside-diphosphate kinase: ndk.
(7) New starting compound: UDP <=> dUDP. dUDP + Thioredoxin disulfide + H2O <=> Thioredoxin + UDP (R02018, EC 1.17.4.1). Catalysed by ribonucleoside-diphosphate reductase alpha chain: nrdE; ribonucleoside-diphosphate reductase beta chain: nrdF.
(8) dUDP <=> dUTP. ATP + dUDP <=> ADP + dUTP (R02331, EC 2.7.4.6). Catalysed by nucleoside-diphosphate kinase: ndk.

Reaction sequence 2
(1) IMP => Xanthosine 5'-phosphate. IMP + NAD+ + H2O <=> Xanthosine 5'-phosphate + NADH + H+ (R01130, EC 1.1.1.205). Catalysed by IMP dehydrogenase: guaB (SPSE_2439).
(2) Xanthosine 5'-phosphate => GMP. ATP + Xanthosine 5'-phosphate + Ammonia <=> AMP + Diphosphate + GMP (R01230, EC 6.3.5.2). Catalysed by GMP synthase (glutamine-hydrolysing): guaA (SPSE_2438). Alternatively: ATP + Xanthosine 5'-phosphate + L-Glutamine + H2O <=> AMP + Diphosphate + GMP + L-Glutamate (R01231, EC 6.3.5.2). Catalysed by GMP synthase (glutamine-hydrolysing): guaA.
(3) GMP <=> GDP. ATP + GMP <=> ADP + GDP (R00332, EC 2.7.4.8). Catalysed by guanylate kinase: gmk (SPSE_1592).
(4) GDP <=> GTP. ATP + GDP <=> ADP + GTP (R00330, EC 2.7.4.6). Catalysed by nucleoside-diphosphate kinase: ndk.

Reaction sequence 3
(1) UMP <=> UDP. ATP + UMP <=> ADP + UDP (R00158, EC 2.7.4.22). Catalysed by uridylate kinase: pyrH (SPSE_1524).
(2) UDP <=> UTP. ATP + UDP <=> ADP + UTP (R00156, EC 2.7.4.6). Catalysed by nucleoside-diphosphate kinase: ndk.
(3) UTP => CTP. ATP + UTP + Ammonia <=> ADP + Orthophosphate + CTP (R00571, EC 6.3.4.2). Catalysed by CTP synthase: pyrG (SPSE_0696). Alternatively: ATP + UTP + L-Glutamine + H2O <=> ADP + Orthophosphate + CTP + L-Glutamate (R00573, EC 6.3.4.2). Catalysed by CTP synthase: pyrG.
(4) CTP <=> CDP. ATP + CDP <=> ADP + CTP (R00570, EC 2.7.4.6). Catalysed by nucleoside-diphosphate kinase: ndk.

Reaction sequence 4
(1) IMP => N6-(1,2-Dicarboxyethyl)-AMP. GTP + IMP + L-Aspartate <=> GDP + Orthophosphate + N6-(1,2-Dicarboxyethyl)-AMP (R01135, EC 6.3.4.4). Catalysed by adenylosuccinate synthase: purA (SPSE_0019).
(2) N6-(1,2-Dicarboxyethyl)-AMP => AMP. N6-(1,2-Dicarboxyethyl)-AMP <=> Fumarate + AMP (R01083, EC 4.3.2.2). Catalysed by adenylosuccinate lyase: purB (SPSE_0833).
(3) AMP <=> ADP. ATP + AMP <=> 2 ADP (R00127, EC 2.7.4.3). Catalysed by adenylate kinase: adk (SPSE_0593).
(4) ADP <=> ATP. ATP + NDP <=> ADP + Nucleoside triphosphate (R00331, EC 2.7.4.6). Catalysed by nucleoside-diphosphate kinase: ndk.

Reaction sequence 5 (genes listed for only part of it)
(1) UDP <=> dUDP. Reaction R02018 (nrdE, nrdF), as in step 7 of reaction sequence 1.
(2) dUDP <=> dUTP. Reaction R02331 (ndk), as in step 8 of reaction sequence 1.
(3) dUTP => dUMP. Reaction R02100. No gene is listed for this step.
(4) dUMP => dTMP. dUMP + 5,10-Methylenetetrahydrofolate <=> Dihydrofolate + dTMP (R02101, EC 2.1.1.45). Catalysed by thymidylate synthase: thyA (SPSE_1359).
(5) dTMP => dTDP. ATP + dTMP <=> ADP + dTDP (R02094, EC 2.7.4.9). Catalysed by dTMP kinase: tmk (SPSE_2329).
(6) dTDP <=> dTTP. ATP + dTDP <=> ADP + dTTP (R02093, EC 2.7.4.6). Catalysed by nucleoside-diphosphate kinase: ndk.

Further reactions
- Adenosine => Inosine. Adenosine + H2O <=> Inosine + Ammonia (R01560, EC 3.5.4.4). Catalysed by adenosine deaminase: add (SPSE_2461); purine-nucleoside/S-methyl-5'-thioadenosine phosphorylase / adenosine deaminase: SPSE_1621.
- Inosine <=> Hypoxanthine. Inosine + Orthophosphate <=> Hypoxanthine + alpha-D-Ribose 1-phosphate (R01863, EC 2.4.2.1). Catalysed by purine-nucleoside phosphorylase: deoD (SPSE_0680); purine-nucleoside/S-methyl-5'-thioadenosine phosphorylase / adenosine deaminase: SPSE_1621.
- Guanosine <=> Guanine. Guanosine + Orthophosphate <=> Guanine + alpha-D-Ribose 1-phosphate (R02147, EC 2.4.2.1). Catalysed by purine-nucleoside phosphorylase: deoD; purine-nucleoside/S-methyl-5'-thioadenosine phosphorylase / adenosine deaminase: SPSE_1621.
- Adenine <=> AMP. AMP + Diphosphate <=> Adenine + 5-Phospho-alpha-D-ribose 1-diphosphate (R00190, EC 2.4.2.7). Catalysed by adenine phosphoribosyltransferase: apt (SPSE_1157).
- Hypoxanthine => IMP. IMP + Diphosphate <=> Hypoxanthine + 5-Phospho-alpha-D-ribose 1-diphosphate (R01132, EC 2.4.2.8). Catalysed by hypoxanthine phosphoribosyltransferase: hpt (SPSE_2301).
- GMP => IMP. IMP + Ammonia + NADP+ <=> GMP + NADPH + H+ (R01134, EC 1.7.1.7). Catalysed by GMP reductase: guaC (SPSE_1435).
- Deoxyguanosine => dGMP. ATP + Deoxyguanosine <=> ADP + dGMP (R01967, EC 2.7.1.113). Catalysed by deoxyguanosine kinase: SPSE_2225.
- Deoxyguanosine <=> Guanine. Deoxyguanosine + Orthophosphate <=> Guanine + 2-Deoxy-D-ribose 1-phosphate (R01969, EC 2.4.2.1). Catalysed by purine-nucleoside phosphorylase: deoD.
- Guanine => GMP. GMP + Diphosphate <=> Guanine + 5-Phospho-alpha-D-ribose 1-diphosphate (R01229, EC 2.4.2.22, 2.4.2.8). Catalysed by hypoxanthine phosphoribosyltransferase: hpt; xanthine phosphoribosyltransferase: xpt (SPSE_2441).
- dGMP <=> dGDP. ATP + dGMP <=> ADP + dGDP (R02090, EC 2.7.4.8). Catalysed by guanylate kinase: gmk.
- Uracil => UMP. UMP + Diphosphate <=> Uracil + 5-Phospho-alpha-D-ribose 1-diphosphate (R00966, EC 2.4.2.9). Catalysed by uracil phosphoribosyltransferase: upp (SPSE_0714); pyrimidine operon attenuation protein / uracil phosphoribosyltransferase: pyR (SPSE_1604).
- Uridine => UMP. ATP + Uridine <=> ADP + UMP (R00964, EC 2.7.1.48). Catalysed by uridine kinase: udk (SPSE_1182).
- Uridine => UMP. GTP + Uridine <=> GDP + UMP (R00968, EC 2.7.1.48). Catalysed by uridine kinase: udk.
- Uridine <=> Uracil. Uridine + Orthophosphate <=> Uracil + alpha-D-Ribose 1-phosphate (R01876, EC 2.4.2.2). Catalysed by pyrimidine-nucleoside phosphorylase: pdp (SPSE_0681).
- Cytidine => CMP. ATP + Cytidine <=> ADP + CMP (R00513, EC 2.7.1.48). Catalysed by uridine kinase: udk.
- CMP <=> CDP. ATP + CMP <=> ADP + CDP (R00512, EC 2.7.4.25). Catalysed by CMP/dCMP kinase: cmk (SPSE_1318).
- Cytidine => CMP. GTP + Cytidine <=> GDP + CMP (R00517, EC 2.7.1.48). Catalysed by uridine kinase: udk.
- Cytidine => Uridine. Cytidine + H2O <=> Uridine + Ammonia (R01878, EC 3.5.4.5). Catalysed by cytidine deaminase: cdd (SPSE_1221).
- Cytidine <=> Cytosine. Cytidine + Orthophosphate <=> Cytosine + alpha-D-Ribose 1-phosphate (R02296, EC 2.4.2.2). Catalysed by pyrimidine-nucleoside phosphorylase: pdp.
- dCMP => dUMP. dCMP + H2O <=> dUMP + Ammonia (R01663, EC 3.5.4.12). Catalysed by dCMP deaminase: comEB (SPSE_1200).
- dUMP => dUDP. ATP + dUMP <=> ADP + dUDP (R02098, EC 2.7.4.9). Catalysed by dTMP kinase: tmk.
- Deoxyuridine => dUMP. ATP + Deoxyuridine <=> ADP + dUMP (R02099, EC 2.7.1.21). Catalysed by thymidine kinase: tdk (SPSE_0707).
- Deoxycytidine => dCMP. ATP + Deoxycytidine <=> ADP + dCMP (R01666, EC 2.7.1.74). Catalysed by deoxyadenosine/deoxycytidine kinase: dak (SPSE_2226).
- dCMP <=> dCDP. ATP + dCMP <=> ADP + dCDP (R01665, EC 2.7.4.25). Catalysed by CMP/dCMP kinase: cmk.
- Deoxycytidine => Deoxyuridine. Deoxycytidine + H2O <=> Deoxyuridine + Ammonia (R02485, EC 3.5.4.5). Catalysed by cytidine deaminase: cdd.
- dCTP => dUTP. dCTP + H2O <=> dUTP + Ammonia (R02325, EC 3.5.4.13). Catalysed by dCTP deaminase: dcd (SPSE_0304).
- Thymidine => dTMP. ATP + Thymidine <=> ADP + dTMP (R01567, EC 2.7.1.21). Catalysed by thymidine kinase: tdk.
- Thymidine <=> Thymine. Thymidine + Orthophosphate <=> Thymine + 2-Deoxy-D-ribose 1-phosphate (R01570, EC 2.4.2.2). Catalysed by pyrimidine-nucleoside phosphorylase: pdp.
- Adenosine <=> Adenine. Adenosine + Orthophosphate <=> Adenine + alpha-D-Ribose 1-phosphate (R01561, EC 2.4.2.1). Catalysed by purine-nucleoside phosphorylase: deoD; purine-nucleoside/S-methyl-5'-thioadenosine phosphorylase / adenosine deaminase: SPSE_1621.
- Xanthine => Xanthosine 5'-phosphate. Xanthosine 5'-phosphate + Diphosphate <=> Xanthine + 5-Phospho-alpha-D-ribose 1-diphosphate (R02142, EC 2.4.2.22, 2.4.2.8). Catalysed by hypoxanthine phosphoribosyltransferase: hpt; xanthine phosphoribosyltransferase: xpt.
- Xanthosine <=> Xanthine. Xanthosine + Orthophosphate <=> Xanthine + alpha-D-Ribose 1-phosphate (R02297, EC 2.4.2.1). Catalysed by purine-nucleoside phosphorylase: deoD.
- ATP => dATP. ATP + Formate <=> dATP + CO2 + H2O (R11634, EC 1.1.98.6). Catalysed by ribonucleoside-triphosphate reductase (formate): nrdD (SPSE_0198).
- GTP => dGTP. GTP + Formate <=> dGTP + CO2 + H2O (R11633, EC 1.1.98.6). Catalysed by ribonucleoside-triphosphate reductase (formate): nrdD.
- UTP => dUTP. UTP + Formate <=> dUTP + CO2 + H2O (R11635, EC 1.1.98.6). Catalysed by ribonucleoside-triphosphate reductase (formate): nrdD.
- CTP => dCTP. CTP + Formate <=> dCTP + CO2 + H2O (R11636, EC 1.1.98.6). Catalysed by ribonucleoside-triphosphate reductase (formate): nrdD.
- XTP => Xanthosine 5'-phosphate. XTP + H2O <=> Xanthosine 5'-phosphate + Diphosphate (R02720, EC 3.6.1.66). Catalysed by XTP/dITP diphosphohydrolase: rdgB (SPSE_1646).
- dIDP <=> dITP. ATP + dIDP <=> ADP + dITP (R03530, EC 2.7.4.6). Catalysed by nucleoside-diphosphate kinase: ndk.
- dITP => 2'-Deoxyinosine 5'-phosphate. dITP + H2O <=> 2'-Deoxyinosine 5'-phosphate + Diphosphate (R03531, EC 3.6.1.66). Catalysed by XTP/dITP diphosphohydrolase: rdgB.
- Deoxyinosine <=> Hypoxanthine. Deoxyinosine + Orthophosphate <=> Hypoxanthine + 2-Deoxy-D-ribose 1-phosphate (R02748, EC 2.4.2.1). Catalysed by purine-nucleoside phosphorylase: deoD.
- IDP <=> ITP. ATP + IDP <=> ADP + ITP (R00722, EC 2.7.4.6). Catalysed by nucleoside-diphosphate kinase: ndk.
- dAMP <=> dADP. ATP + dAMP <=> ADP + dADP (R01547, EC 2.7.4.3). Catalysed by adenylate kinase: adk.
- Deoxyadenosine => dAMP. ATP + Deoxyadenosine <=> ADP + dAMP (R02089, EC 2.7.1.76). Catalysed by deoxyadenosine/deoxycytidine kinase: dak.
- Deoxyadenosine => Deoxyinosine. Deoxyadenosine + H2O <=> Deoxyinosine + Ammonia (R02556, EC 3.5.4.4). Catalysed by adenosine deaminase: add.
- Deoxyadenosine <=> Adenine. Deoxyadenosine + Orthophosphate <=> Adenine + 2-Deoxy-D-ribose 1-phosphate (R02557, EC 2.4.2.1). Catalysed by purine-nucleoside phosphorylase: deoD.

This pathway is Nucleotide metabolism - Staphylococcus pseudintermedius ED99.
KEGG pathway sdt01232
Class: Pathway map

Modules complete in this genome
- Adenine ribonucleotide biosynthesis, IMP => ADP,ATP (M00049)
- Guanine ribonucleotide biosynthesis, IMP => GDP,GTP (M00050)
- Pyrimidine ribonucleotide biosynthesis, UMP => UDP/UTP,CDP/CTP (M00052)
- Deoxyribonucleotide biosynthesis, ADP/GDP/CDP/UDP => dATP/dGTP/dCTP/dUTP (M00053)
